Transport of unknown mechanism in an organism or community that the file does not name
Subsystem of SRR9206466.asm1 (Gibbons-Lab/2021_microbiome_course_data), a genome-scale metabolic model of an organism or community that the file does not name. It holds 3 reactions.
The model file names no subsystems; reactions are grouped by the subsystem or pathway that their identifiers have in BiGG, VMH, KEGG or MetaCyc, so a group may be only a fragment of its pathway.

reaction | equation | compartment | EC | gene rule | PMID
4 Aminobenzoate mitochondrial transport via diffusion | 4-Aminobenzoate [cytosol] ⇌ 4-Aminobenzoate [extracellular space] | several | - | - | -
DH23t | 2,3-Dihydroxybenzoate [cytosol] + H+ [cytosol] → 2,3-dihydroxybenzoate [extracellular space] | several | - | - | -
IBTOLt | Isobutanol [cytosol] → Isobutanol [extracellular space] | several | - | - | -